# Quorum sensing - Chlamydia muridarum Nigg 2 MCR
KEGG pathway cmn02024
Organism: Chlamydia muridarum Nigg 2 MCR (Prokaryotes > Bacteria > Chlamydiota > Chlamydia)
Genes are placed on KEGG's reference pathway by orthology. The organism may not use every step.
Class: Cellular Processes > Cellular community - prokaryotes

Genes
  BB17_02620: amino acid:proton antiporter [K20265]
  BB17_00565: 5-amino-6-(5-phosphoribosylamino)uracil reductase [K11752; EC 3.5.4.26, 1.1.1.193]
  BB17_02510: peptide ABC transporter substrate-binding protein [K15580]
  BB17_02515: peptide permease [K15581]
  BB17_02520: peptide permease [K15582]
  BB17_02530: peptide ABC transporter ATP-binding protein [K15583]
  BB17_02525: peptide ABC transporter ATP-binding protein [K10823]
  BB17_04100: peptide ABC transporter substrate-binding protein [K02035]
  BB17_02185: peptide-binding protein [K02035]
  BB17_02370: peptide-binding protein [K02035]
  BB17_04095: ABC transporter permease [K02033]
  BB17_04090: ABC transporter permease [K02034]
  BB17_00350: ABC transporter ATPase [K02031]
  BB17_00345: LuxR family transcriptional regulator [K02032]
  BB17_02810: protein translocase component YidC [K03217]
  BB17_03905: preprotein translocase subunit SecD/SecF [K12257]
  BB17_03175: preprotein translocase subunit SecE [K03073]
  BB17_03365: preprotein translocase subunit SecG [K03075]
  BB17_04280: preprotein translocase subunit SecY [K03076]
  BB17_00650: preprotein translocase subunit YajC [K03210]
  secA (BB17_00410): preprotein translocase subunit SecA [K03070; EC 7.4.2.8]
  BB17_01110: cell division protein FtsY [K03110]
  BB17_01570: signal recognition particle [K03106; EC 3.6.5.4]
